Pathway: Degradation of aromatic compounds - Gordonia sp. SMJS1
KEGG pathway gos01220
Organism: Gordonia sp. SMJS1 (Prokaryotes > Bacteria > Actinomycetota > Gordonia)
Derived from the reference map by orthology, which does not show that the pathway is active here.
Only part of this genome's gene assignments is listed here.
Class: Pathway map

Benzoate degradation, benzoate => catechol / methylbenzoate => methylcatechol (module M00551, partly present):
1) Benzoate => (1R,6S)-1,6-Dihydroxycyclohexa-2,4-diene-1-carboxylate. Benzoate + NADH + H+ + Oxygen <=> (1R,6S)-1,6-Dihydroxycyclohexa-2,4-diene-1-carboxylate + NAD+ (R05621, EC 1.14.12.10). Catalysed by benzoate/toluate 1,2-dioxygenase subunit alpha: benA (QAD21_20330); benzoate/toluate 1,2-dioxygenase subunit beta: benB (QAD21_20335); benzoate/toluate 1,2-dioxygenase reductase component: benC (QAD21_20340).
2) (1R,6S)-1,6-Dihydroxycyclohexa-2,4-diene-1-carboxylate => Catechol. Reaction R00813.
3) New starting compound: Toluate => cis-1,2-Dihydroxy-4-methylcyclohexa-3,5-diene-1-carboxylate. Toluate + Oxygen + NADH + H+ <=> cis-1,2-Dihydroxy-4-methylcyclohexa-3,5-diene-1-carboxylate + NAD+ (R05290, EC 1.14.12.-). Catalysed by benzoate/toluate 1,2-dioxygenase subunit alpha: benA; benzoate/toluate 1,2-dioxygenase subunit beta: benB; benzoate/toluate 1,2-dioxygenase reductase component: benC.
4) cis-1,2-Dihydroxy-4-methylcyclohexa-3,5-diene-1-carboxylate => 4-Methylcatechol. Reaction R05292.
5) New starting compound: o-Toluate => 1,2-Dihydroxy-6-methylcyclohexa-3,5-dienecarboxylate. o-Toluate + Oxygen + NADH + H+ <=> 1,2-Dihydroxy-6-methylcyclohexa-3,5-dienecarboxylate + NAD+ (R05428, EC 1.14.12.-). Catalysed by benzoate/toluate 1,2-dioxygenase subunit alpha: benA; benzoate/toluate 1,2-dioxygenase subunit beta: benB; benzoate/toluate 1,2-dioxygenase reductase component: benC.
6) 1,2-Dihydroxy-6-methylcyclohexa-3,5-dienecarboxylate => 2,3-Dihydroxytoluene. Reaction R05314.
7) New starting compound: m-Methylbenzoate => 1,6-Dihydroxy-5-methylcyclohexa-2,4-dienecarboxylate. m-Methylbenzoate + NADH + Oxygen + H+ <=> 1,6-Dihydroxy-5-methylcyclohexa-2,4-dienecarboxylate + NAD+ (R05665, EC 1.14.12.-). Catalysed by benzoate/toluate 1,2-dioxygenase subunit alpha: benA; benzoate/toluate 1,2-dioxygenase subunit beta: benB; benzoate/toluate 1,2-dioxygenase reductase component: benC.
8) 1,6-Dihydroxy-5-methylcyclohexa-2,4-dienecarboxylate => 2,3-Dihydroxytoluene. Reaction R05309.

Catechol ortho-cleavage, catechol => 3-oxoadipate (module M00568, partly present):
1) Catechol => cis,cis-Muconate. Catechol + Oxygen <=> cis,cis-Muconate (R00817, EC 1.13.11.1). Catalysed by catechol 1,2-dioxygenase: catA (QAD21_20315).
2) cis,cis-Muconate => (S)-5-Oxo-2,5-dihydrofuran-2-acetate. Reaction R06989.
3) (S)-5-Oxo-2,5-dihydrofuran-2-acetate <=> 2-Oxo-2,3-dihydrofuran-5-acetate (R06990, EC 5.3.3.4). Catalysed by muconolactone D-isomerase: catC (QAD21_20310).
4) 2-Oxo-2,3-dihydrofuran-5-acetate => 3-Oxoadipate. 2-Oxo-2,3-dihydrofuran-5-acetate + H2O <=> 3-Oxoadipate (R02991, EC 3.1.1.24). Catalysed by 3-oxoadipate enol-lactonase: pcaD (QAD21_20360); 3-oxoadipate enol-lactonase / 4-carboxymuconolactone decarboxylase: pcaC (QAD21_13275).

Further reactions:
4-Hydroxy-2-oxopentanoate => Pyruvate + Acetaldehyde. Acetaldehyde + Pyruvate <=> 4-Hydroxy-2-oxopentanoate (R00750, EC 4.1.3.39). Catalysed by 4-hydroxy 2-oxovalerate aldolase: dmpG (QAD21_04070), dmpG (QAD21_20920).
Phthalate => Phthalate 3,4-cis-dihydrodiol. Phthalate + Oxygen + NADH + H+ <=> Phthalate 3,4-cis-dihydrodiol + NAD+ (R09227, EC 1.14.12.-). Catalysed by phthalate 3,4-dioxygenase ferredoxin reductase component: QAD21_13230.
4-Methylcatechol => 3-Methyl-cis,cis-hexadienedioate. 4-Methylcatechol + Oxygen <=> 3-Methyl-cis,cis-hexadienedioate (R05299, EC 1.13.11.1). Catalysed by catechol 1,2-dioxygenase: catA.
Toluate => cis-1,2-Dihydroxy-4-methylcyclohexa-3,5-diene-1-carboxylate. Toluate + Oxygen + NADPH + H+ <=> cis-1,2-Dihydroxy-4-methylcyclohexa-3,5-diene-1-carboxylate + NADP+ (R05291, EC 1.14.12.-). Catalysed by benzoate/toluate 1,2-dioxygenase subunit alpha: benA; benzoate/toluate 1,2-dioxygenase subunit beta: benB; benzoate/toluate 1,2-dioxygenase reductase component: benC.
3,4-Dihydroxybenzoate => 3-Carboxy-cis,cis-muconate. 3,4-Dihydroxybenzoate + Oxygen <=> 3-Carboxy-cis,cis-muconate (R01631, EC 1.13.11.3). Catalysed by protocatechuate 3,4-dioxygenase, alpha subunit: pcaG (QAD21_13265); protocatechuate 3,4-dioxygenase, beta subunit: pcaH (QAD21_13260).
3-Carboxy-cis,cis-muconate => 2-Carboxy-2,5-dihydro-5-oxofuran-2-acetate. 2-Carboxy-2,5-dihydro-5-oxofuran-2-acetate <=> 3-Carboxy-cis,cis-muconate (R03307, EC 5.5.1.2). Catalysed by 3-carboxy-cis,cis-muconate cycloisomerase: QAD21_13270.
2-Carboxy-2,5-dihydro-5-oxofuran-2-acetate => 2-Oxo-2,3-dihydrofuran-5-acetate. 2-Carboxy-2,5-dihydro-5-oxofuran-2-acetate <=> 2-Oxo-2,3-dihydrofuran-5-acetate + CO2 (R03470, EC 4.1.1.44). Catalysed by 3-oxoadipate enol-lactonase / 4-carboxymuconolactone decarboxylase: pcaC.
Benzoate => (1R,6S)-1,6-Dihydroxycyclohexa-2,4-diene-1-carboxylate. Benzoate + NADPH + H+ + Oxygen <=> (1R,6S)-1,6-Dihydroxycyclohexa-2,4-diene-1-carboxylate + NADP+ (R05622, EC 1.14.12.10). Catalysed by benzoate/toluate 1,2-dioxygenase subunit alpha: benA; benzoate/toluate 1,2-dioxygenase subunit beta: benB; benzoate/toluate 1,2-dioxygenase reductase component: benC.
3,4-Dihydroxy-9,10-secoandrosta-1,3,5(10)-triene-9,17-dione => 3-Hydroxy-5,9,17-trioxo-4,5:9,10-disecoandrosta-1(10),2-dien-4-oate. 3,4-Dihydroxy-9,10-secoandrosta-1,3,5(10)-triene-9,17-dione + Oxygen <=> 3-Hydroxy-5,9,17-trioxo-4,5:9,10-disecoandrosta-1(10),2-dien-4-oate (R04597, EC 1.13.11.25). Catalysed by 3,4-dihydroxy-9,10-secoandrosta-1,3,5(10)-triene-9,17-dione 4,5-dioxygenase: QAD21_04130.
Dibenzofuran => 2,2',3-Trihydroxybiphenyl. Dibenzofuran + Oxygen + NADH + H+ <=> 2,2',3-Trihydroxybiphenyl + NAD+ (R05434, EC 1.14.12.-). Catalysed by dibenzofuran dioxygenase subunit beta: QAD21_13155.
Dibenzo-p-dioxin => 2,2',3-Trihydroxydiphenylether. Dibenzo-p-dioxin + Oxygen + NADH + H+ <=> 2,2',3-Trihydroxydiphenylether + NAD+ (R05439, EC 1.14.12.-). Catalysed by dibenzofuran dioxygenase subunit beta: QAD21_13155.
2-Fluorobenzoate => 6-Fluorocyclohexadiene-cis,cis-1,2-diol-1-carboxylate. 2-Fluorobenzoate + NADH + H+ + Oxygen <=> 6-Fluorocyclohexadiene-cis,cis-1,2-diol-1-carboxylate + NAD+ (R08101, EC 1.14.12.10). Catalysed by benzoate/toluate 1,2-dioxygenase subunit alpha: benA; benzoate/toluate 1,2-dioxygenase subunit beta: benB; benzoate/toluate 1,2-dioxygenase reductase component: benC.
3-Fluorobenzoate => 5-Fluorocyclohexadiene-cis,cis-1,2-diol-1-carboxylate. 3-Fluorobenzoate + NADH + H+ + Oxygen <=> 5-Fluorocyclohexadiene-cis,cis-1,2-diol-1-carboxylate + NAD+ (R08109, EC 1.14.12.10). Catalysed by benzoate/toluate 1,2-dioxygenase subunit alpha: benA; benzoate/toluate 1,2-dioxygenase subunit beta: benB; benzoate/toluate 1,2-dioxygenase reductase component: benC.
4-Fluorobenzoate => 4-Fluorocyclohexadiene-cis,cis-1,2-diol-1-carboxylate. 4-Fluorobenzoate + NADH + H+ + Oxygen <=> 4-Fluorocyclohexadiene-cis,cis-1,2-diol-1-carboxylate + NAD+ (R08110, EC 1.14.12.10). Catalysed by benzoate/toluate 1,2-dioxygenase subunit alpha: benA; benzoate/toluate 1,2-dioxygenase subunit beta: benB; benzoate/toluate 1,2-dioxygenase reductase component: benC.
